De Novo Triacylglycerol Biosynthesis TG(a-21:0/a-13:0/a-17:0) (SMP0106802, PW107843)

Organism: Rattus norvegicus
Category: Metabolic

Summary
A triglyceride (TG, triacylglycerol, TAG, or triacylglyceride) is an ester derived from glycerol and three fatty acids. Triglycerides are the main constituents of body fat in humans and other animals, as well as vegetable fat. They are also present in the blood to enable the bidirectional transference of adipose fat and blood glucose from the liver, and are a major component of human skin oils (Wikipedia). De novo biosynthesis of triglycerides is also known as the phosphatidic acid pathway, and it is mainly associated with the liver and adipose tissue. All membrane-localized enzymes are coloured dark green in the image. First, dihydroxyacetone phosphate (or glycerone phosphate) from glycolysis is used by the cytosolic enzyme glycerol-3-phosphate dehydrogenase [NAD(+)] to synthesize sn-glycerol 3-phosphate. Second, the mitochondrial outer membrane enzyme glycerol-3-phosphate acyltransferase esterifies an acyl-group to the sn-1 position of sn-glycerol 3-phosphate to form 1-acyl-sn-glycerol 3-phosphate (lysophosphatidic acid or LPA). The next three steps are localized to the endoplasmic reticulum membrane. The enzyme 1-acyl-sn-glycerol-3-phosphate acyltransferase converts LPA into phosphatidic acid (1,2-diacyl-sn-glycerol 3-phosphate) by esterifying an acyl-group to the sn-2 position of the glycerol backbone. Next, magnesium-dependent phosphatidate phosphatase catalyzes the conversion of phosphatidic acid into diacylglycerol. Last, the enzyme diacylglycerol O-acyltransferase synthesizes triacylglycerol from diacylglycerol and a fatty acyl-CoA.

Proteins
Glycerol-3-phosphate dehydrogenase [NAD(+)] (Gpd1l, D3ZAP9); Glycerol-3-phosphate acyltransferase 2, mitochondrial (Gpat2, D3ZI76); 1-acylglycerol-3-phosphate O-acyltransferase 1; Lipin 2; Diacylglycerol O-acyltransferase 1 (Dgat1, Q9ERM3)

Metabolites
Anteisoheneicosanoyl-CoA; Anteisoheptadecanoyl-CoA; Anteisotridecanoyl-CoA; Coenzyme A; DG(a-21:0/a-13:0/0:0); Dihydroxyacetone phosphate; Glycerol 3-phosphate; Hydrogen Ion; LPA(a-21:0/0:0); NAD; NADH; PA(a-21:0/a-13:0); Phosphate; TG(a-21:0/a-13:0/a-17:0); Water

Reactions and transport
1. NADH + Dihydroxyacetone phosphate + Hydrogen Ion => NAD + Glycerol 3-phosphate; enzyme: Glycerol-3-phosphate dehydrogenase [NAD(+)], cytoplasmic (Gpd1l)
2. Anteisoheneicosanoyl-CoA + Glycerol 3-phosphate => Coenzyme A + LPA(a-21:0/0:0); enzyme: Glycerol-3-phosphate acyltransferase 2, mitochondrial (Gpat2)
3. Transport: LPA(a-21:0/0:0) [Mitochondrial Outer Membrane] => LPA(a-21:0/0:0) [Endoplasmic Reticulum Membrane]
4. Anteisotridecanoyl-CoA + LPA(a-21:0/0:0) => Coenzyme A + PA(a-21:0/a-13:0); enzyme: 1-acylglycerol-3-phosphate O-acyltransferase 1
5. PA(a-21:0/a-13:0) + Water => DG(a-21:0/a-13:0/0:0) + Phosphate; enzyme: Lipin 2
6. Anteisoheptadecanoyl-CoA + DG(a-21:0/a-13:0/0:0) => Coenzyme A + TG(a-21:0/a-13:0/a-17:0); enzyme: Diacylglycerol O-acyltransferase (Dgat1)

Linked pathways
Glycolysis via Dihydroxyacetone phosphate